Lysine degradation in [Eubacterium] ramulus (metagenomic species pangenome msp_0299)
Subsystem of Gut microbiome atlas model msp_0299, a genome-scale metabolic model of [Eubacterium] ramulus (metagenomic species pangenome msp_0299). It holds 7 reactions.
The model file names no subsystems; reactions are grouped by the subsystem or pathway that their identifiers have in BiGG, VMH, KEGG or MetaCyc, so a group may be only a fragment of its pathway.

1. L-Lysine 2,3-aminomutase, EC 5.4.3.2
   L-Lysine <=> L-beta-Lysine  (cytosol)

2. (3S)-3,6-Diaminohexanoate 5,6-aminomutase, EC 5.4.3.3
   L-beta-Lysine <=> (3S,5S)-3,5-Diaminocaproate  (cytosol)

3. L-Lysine carboxy-lyase, EC 4.1.1.18
   L-Lysine + H+ => CO2 + Cadaverine  (cytosol)

4. Butanoyl-CoA:acetoacetate CoA-transferase, EC 2.8.3.9
   Butyryl-CoA + Acetoacetate <=> Butyrate + Acetoacetyl-CoA  (cytosol)

5. L-3-Aminobutyryl-CoA ammonia-lyase, EC 4.3.1.14
   L-3-Aminobutyryl-CoA => NH3 + Crotonyl-CoA  (cytosol)

6. 5,10-Methylenetetrahydrofolate:glycine hydroxymethyltransferase, EC 2.1.2.1, 4.1.2.-
   Glycine + 4-Trimethylammoniobutanal <=> 3-Hydroxy-N6,N6,N6-trimethyl-L-lysine  (cytosol)

7. L-erythro-3,5-diaminohexanoate:NAD+ oxidoreductase (deaminating), EC 1.4.1.11
   NADH + NH3 + H+ + (S)-5-Amino-3-oxohexanoate => H2O + NAD + (3S,5S)-3,5-Diaminocaproate  (cytosol)